A KEGG organism pathway
Organism: Cyanobacterium sp. IPPAS B-1200 (Prokaryotes > Bacteria > Cyanobacteriota > Cyanobacterium)
Genes are placed on KEGG's reference pathway by orthology. The organism may not use every step.
Only part of this genome's gene assignments is listed here.

Reactions
- L-Aspartate => beta-Alanine. L-Aspartate <=> beta-Alanine + CO2 (R00489, EC 4.1.1.11). Catalysed by aspartate 1-decarboxylase: panD (A5482_007405).

The pathway described above: beta-Alanine metabolism - Cyanobacterium sp. IPPAS B-1200
KEGG pathway cyr00410
Class: Metabolism > Metabolism of other amino acids
